Membrane Lipid Metabolism in Rhodovulum sulfidophilum AB26
Subsystem of EMBL GEMs Rhodovulum sulfidophilum AB26, a genome-scale metabolic model of Rhodovulum sulfidophilum AB26. It holds 59 reactions and 33 genes.
The model file names no subsystems; reactions are grouped by the subsystem or pathway that their identifiers have in BiGG, VMH, KEGG or MetaCyc, so a group may be only a fragment of its pathway.

1. Acyl-CoA dehydrogenase (butanoyl-CoA) (ACOAD1f), EC 1.3.99.3
   Butanoyl-CoA + FAD <=> Crotonoyl-CoA + FADH2  (cytosol)
   Genes: WP_075784449.1 or WP_075784462.1 or WP_075786331.1 or WP_075786605.1

2. 3-hydroxyacyl-CoA dehydratase (3-hydroxybutanoyl-CoA) (ECOAH1), EC 4.2.1.55
   (S)-3-Hydroxybutanoyl-CoA <=> Crotonoyl-CoA + H2O  (cytosol)
   Genes: WP_075783915.1 or WP_075784552.1 or WP_075784729.1 or WP_075785624.1

3. Acyl-CoA dehydrogenase (hexanoyl-CoA) (ACOAD2f), EC 1.3.99.3
   FAD + Hexanoyl-CoA (n-C6:0CoA) <=> FADH2 + Trans-Hex-2-enoyl-CoA  (cytosol)
   Genes: WP_075784449.1 or WP_075784462.1 or WP_075786331.1 or WP_075786605.1

4. 3-hydroxyacyl-CoA dehydratase (3-hydroxyhexanoyl-CoA) (ECOAH2), EC 4.2.1.74
   (S)-3-Hydroxyhexanoyl-CoA <=> H2O + Trans-Hex-2-enoyl-CoA  (cytosol)
   Genes: WP_075783915.1 or WP_075784552.1 or WP_075785624.1

5. Acyl-CoA dehydrogenase (octanoyl-CoA) (ACOAD3f), EC 1.3.99.3
   FAD + Octanoyl-CoA (n-C8:0CoA) <=> FADH2 + Trans-Oct-2-enoyl-CoA  (cytosol)
   Genes: WP_075784462.1 or WP_075786331.1 or WP_075786605.1

6. 3-hydroxyacyl-CoA dehydratase (3-hydroxyoctanoyl-CoA) (ECOAH3), EC 4.2.1.74
   (S)-3-Hydroxyoctanoyl-CoA <=> H2O + Trans-Oct-2-enoyl-CoA  (cytosol)
   Genes: WP_075783915.1 or WP_075784552.1 or WP_075785624.1

7. Acyl-CoA dehydrogenase (dodecanoyl-CoA) (ACOAD5f), EC 1.3.99.3
   Dodecanoyl-CoA (n-C12:0CoA) + FAD => Trans-Dodec-2-enoyl-CoA + FADH2  (cytosol)
   Genes: WP_075784462.1 or WP_075786331.1 or WP_075786605.1

8. 3-hydroxyacyl-CoA dehydratase (3-hydroxydodecanoyl-CoA) (ECOAH5), EC 4.2.1.74
   (S)-3-Hydroxydodecanoyl-CoA <=> Trans-Dodec-2-enoyl-CoA + H2O  (cytosol)
   Genes: WP_075783915.1 or WP_075784552.1 or WP_075785624.1

9. Acyl-CoA dehydrogenase (tetradecanoyl-CoA) (ACOAD6f), EC 1.3.99.3
   FAD + Tetradecanoyl-CoA (n-C14:0CoA) <=> FADH2 + Trans-Tetradec-2-enoyl-CoA  (cytosol)
   Genes: WP_075784462.1 or WP_075786331.1 or WP_075786605.1

10. 3-cis-2-trans-enoyl-CoA isomerase (CTECOAI6), EC 5.3.3.8
   Tetradecenoyl-CoA (n-C14:1CoA) <=> Trans-Tetradec-2-enoyl-CoA  (cytosol)
   Genes: WP_075783915.1 or WP_075785624.1 or WP_075785761.1

11. 3-hydroxyacyl-CoA dehydratase (3-hydroxytetradecanoyl-CoA) (ECOAH6), EC 4.2.1.74
   (S)-3-Hydroxytetradecanoyl-CoA <=> H2O + Trans-Tetradec-2-enoyl-CoA  (cytosol)
   Genes: WP_075783915.1 or WP_075784552.1 or WP_075785624.1

12. Acyl-CoA dehydrogenase (octadecanoyl-CoA) (ACOAD8f)
   FAD + Stearoyl-CoA (n-C18:0CoA) <=> FADH2 + Trans-Octadec-2-enoyl-CoA  (cytosol)
   Genes: WP_075784462.1 or WP_075786331.1 or WP_075786605.1

13. 3-cis-2-trans-enoyl-CoA isomerase (CTECOAI8), EC 5.3.3.8
   Octadecenoyl-CoA (n-C18:1CoA) <=> Trans-Octadec-2-enoyl-CoA  (cytosol)
   Genes: WP_075783915.1 or WP_075785624.1 or WP_075785761.1

14. 3-hydroxyacyl-CoA dehydratase (3-hydroxyoctadecanoyl-CoA) (ECOAH8), EC 4.2.1.134
   (S)-3-Hydroxyoctadecanoyl-CoA <=> H2O + Trans-Octadec-2-enoyl-CoA  (cytosol)
   Genes: WP_075783915.1 or WP_075785624.1

15. 3-cis-2-trans-enoyl-CoA isomerase (CTECOAI7), EC 5.3.3.8
   Hexadecenoyl-CoA (n-C16:1CoA) <=> Trans-Hexadec-2-enoyl-CoA  (cytosol)
   Genes: WP_075783915.1 or WP_075785624.1 or WP_075785761.1

16. Acyl-CoA dehydrogenase (hexadecanoyl-CoA) (ACOAD7f), EC 1.3.99.3
   FAD + Palmitoyl-CoA (n-C16:0CoA) <=> FADH2 + Trans-Hexadec-2-enoyl-CoA  (cytosol)
   Genes: WP_075784462.1 or WP_075786331.1 or WP_075786605.1

17. 3-hydroxyacyl-CoA dehydratase (3-hydroxyhexadecanoyl-CoA) (ECOAH7), EC 4.2.1.74
   (S)-3-Hydroxyhexadecanoyl-CoA <=> H2O + Trans-Hexadec-2-enoyl-CoA  (cytosol)
   Genes: WP_075783915.1 or WP_075784552.1 or WP_075785624.1

18. Acetyl-CoA C-acetyltransferase (ACACT1r), EC 2.3.1.9
   2 Acetyl-CoA <=> Acetoacetyl-CoA + CoA  (cytosol)
   Genes: WP_075784330.1 or WP_075785332.1 or WP_075786607.1

19. 3-hydroxyacyl-CoA dehydrogenase (acetoacetyl-CoA) (HACD1), EC 1.1.1.35
   Acetoacetyl-CoA + H+ + NADH <=> (S)-3-Hydroxybutanoyl-CoA + NAD+  (cytosol)
   Genes: WP_075785517.1 or WP_075787478.1

20. 3-hydroxyacyl-CoA dehydrogenase (acetoacetyl-CoA) (HACD1i), EC 1.1.1.35
   (S)-3-Hydroxybutanoyl-CoA + NAD+ => Acetoacetyl-CoA + H+ + NADH  (cytosol)
   Genes: WP_075784729.1 or WP_075785761.1 or WP_075785907.1

21. 3-ketoacyl-CoA thiolase (KAT1), EC 2.3.1.9
   Acetoacetyl-CoA + CoA => 2 Acetyl-CoA  (cytosol)
   Genes: WP_075787247.1

22. Acetyl-CoA C-acyltransferase (butanoyl-CoA) (r) (ACACT2r), EC 2.3.1.9
   Acetyl-CoA + Butanoyl-CoA <=> 3-Oxohexanoyl-CoA + CoA  (cytosol)
   Genes: WP_075785332.1 or WP_075786607.1

23. 3-hydroxyacyl-CoA dehydrogenase (3-oxohexanoyl-CoA) (HACD2), EC 1.1.1.35
   3-Oxohexanoyl-CoA + H+ + NADH <=> (S)-3-Hydroxyhexanoyl-CoA + NAD+  (cytosol)
   Genes: WP_075785517.1 or WP_075787478.1

24. 3-hydroxyacyl-CoA dehydrogenase (3-oxohexanoyl-CoA) (HACD2i), EC 1.1.1.35
   (S)-3-Hydroxyhexanoyl-CoA + NAD+ => 3-Oxohexanoyl-CoA + H+ + NADH  (cytosol)
   Genes: WP_075785761.1 or WP_075785907.1

25. Acetyl-CoA C-acyltransferase (hexanoyl-CoA) (r) (ACACT3r), EC 2.3.1.9
   Acetyl-CoA + Hexanoyl-CoA (n-C6:0CoA) <=> 3-Oxooctanoyl-CoA + CoA  (cytosol)
   Genes: WP_075786607.1

26. 3-hydroxyacyl-CoA dehydrogenase (3-oxooctanoyl-CoA) (HACD3), EC 1.1.1.35
   3-Oxooctanoyl-CoA + H+ + NADH <=> (S)-3-Hydroxyoctanoyl-CoA + NAD+  (cytosol)
   Genes: WP_075785517.1 or WP_075787478.1

27. 3-hydroxyacyl-CoA dehydrogenase (3-oxooctanoyl-CoA) (HACD3i), EC 1.1.1.35
   (S)-3-Hydroxyoctanoyl-CoA + NAD+ => 3-Oxooctanoyl-CoA + H+ + NADH  (cytosol)
   Genes: WP_075785761.1 or WP_075785907.1

28. Acetyl-CoA C-acyltransferase (octanoyl-CoA) (r) (ACACT4r), EC 2.3.1.9
   Acetyl-CoA + Octanoyl-CoA (n-C8:0CoA) <=> 3-Oxodecanoyl-CoA + CoA  (cytosol)
   Genes: WP_075786607.1

29. 3-hydroxyacyl-CoA dehydrogenase (3-oxodecanoyl-CoA) (HACD4), EC 1.1.1.35
   3-Oxodecanoyl-CoA + H+ + NADH <=> (S)-3-Hydroxydecanoyl-CoA + NAD+  (cytosol)
   Genes: WP_075785517.1 or WP_075787478.1

30. 3-hydroxyacyl-CoA dehydratase (3-hydroxydecanoyl-CoA) (ECOAH4), EC 4.2.1.74
   (S)-3-Hydroxydecanoyl-CoA <=> Trans-Dec-2-enoyl-CoA + H2O  (cytosol)
   Genes: WP_075783915.1 or WP_075784552.1 or WP_075785624.1

31. Acyl-CoA dehydrogenase (decanoyl-CoA) (ACOAD4f), EC 1.3.99.3
   Decanoyl-CoA (n-C10:0CoA) + FAD <=> Trans-Dec-2-enoyl-CoA + FADH2  (cytosol)
   Genes: WP_075784462.1 or WP_075786331.1 or WP_075786605.1

32. 3-hydroxyacyl-CoA dehydrogenase (3-oxodecanoyl-CoA) (HACD4i), EC 1.1.1.35
   (S)-3-Hydroxydecanoyl-CoA + NAD+ => 3-Oxodecanoyl-CoA + H+ + NADH  (cytosol)
   Genes: WP_075785761.1 or WP_075785907.1

33. Acetyl-CoA C-acyltransferase (dodecanoyl-CoA) (r) (ACACT6r), EC 2.3.1.9
   Acetyl-CoA + Dodecanoyl-CoA (n-C12:0CoA) <=> 3-Oxotetradecanoyl-CoA + CoA  (cytosol)
   Genes: WP_075786607.1

34. 3-hydroxyacyl-CoA dehydrogenase (3-oxotetradecanoyl-CoA) (HACD6), EC 1.1.1.35
   3-Oxotetradecanoyl-CoA + H+ + NADH <=> (S)-3-Hydroxytetradecanoyl-CoA + NAD+  (cytosol)
   Genes: WP_075785517.1 or WP_075787478.1

35. 3-hydroxyacyl-CoA dehydrogenase (3-oxotetradecanoyl-CoA) (HACD6i), EC 1.1.1.35
   (S)-3-Hydroxytetradecanoyl-CoA + NAD+ => 3-Oxotetradecanoyl-CoA + H+ + NADH  (cytosol)
   Genes: WP_075785761.1 or WP_075785907.1

36. Acetyl-CoA C-acyltransferase (tetradecanoyl-CoA) (r) (ACACT7r), EC 2.3.1.9
   Acetyl-CoA + Tetradecanoyl-CoA (n-C14:0CoA) <=> 3-Oxohexadecanoyl-CoA + CoA  (cytosol)
   Genes: WP_075786607.1

37. 3-hydroxyacyl-CoA dehydrogenase (3-oxohexadecanoyl-CoA) (HACD7), EC 1.1.1.35
   3-Oxohexadecanoyl-CoA + H+ + NADH <=> (S)-3-Hydroxyhexadecanoyl-CoA + NAD+  (cytosol)
   Genes: WP_075785517.1 or WP_075787478.1

38. 3-hydroxyacyl-CoA dehydrogenase (3-oxohexadecanoyl-CoA) (HACD7i), EC 1.1.1.35
   (S)-3-Hydroxyhexadecanoyl-CoA + NAD+ => 3-Oxohexadecanoyl-CoA + H+ + NADH  (cytosol)
   Genes: WP_075785761.1 or WP_075785907.1

39. Acetyl-CoA acyltransferase (hexadecanoyl-CoA), (r) (ACACT8r)
   3-Oxooctadecanoyl-CoA + CoA <=> Acetyl-CoA + Palmitoyl-CoA (n-C16:0CoA)  (cytosol)
   Genes: WP_075786607.1

40. Acetyl-CoA carboxylase (ACCOAC), EC 6.4.1.2
   Acetyl-CoA + ATP + Bicarbonate => ADP + H+ + Malonyl-CoA + Phosphate  (cytosol)
   Genes: WP_075784279.1 and WP_075786100.1 and WP_075786101.1 and WP_075786191.1

41. Malonyl-CoA-ACP transacylase (MCOATA), EC 2.3.1.86
   Acyl carrier protein + Malonyl-CoA <=> CoA + Malonyl-[acyl-carrier protein]  (cytosol)
   Genes: WP_075786559.1 or (WP_075786557.1 and WP_075786559.1)

42. Fatty acid biosynthesis (n-C12:0) (C120SN)
   Acetoacetyl-ACP + 14 H+ + 4 Malonyl-[acyl-carrier protein] + 10 NADPH => 4 Acyl carrier protein + 4 CO2 + Dodecanoyl-ACP (n-C12:0ACP) + 5 H2O + 10 NADP+  (cytosol)
   Genes: (WP_075785853.1 and WP_075786555.1 and WP_075786558.1 and WP_075786794.1) or (WP_075785853.1 and WP_075786558.1 and WP_075786793.1 and WP_075786794.1) or (WP_075786555.1 and WP_075786558.1 and WP_075786792.1 and WP_075786794.1) or (WP_075786558.1 and WP_075786792.1 and WP_075786793.1 and WP_075786794.1)

43. Acetyl-CoA ACP transacylase (ACOATA), EC 2.3.1.86
   Acyl carrier protein + Acetyl-CoA <=> Acetyl-ACP + CoA  (cytosol)
   Genes: WP_075785898.1 or WP_075786555.1 or WP_075786793.1 or (WP_075785898.1 and WP_075786557.1)

44. Beta-ketoacyl-ACP synthase (KAS14), EC 2.3.1.86
   Acetyl-ACP + H+ + Malonyl-[acyl-carrier protein] => Acyl carrier protein + Acetoacetyl-ACP + CO2  (cytosol)
   Genes: WP_075785898.1 or WP_075786012.1 or WP_075786555.1 or WP_075786793.1 or (WP_075785898.1 and WP_075786012.1)

45. Fatty acid biosynthesis (n-C14:0) (C140SN)
   Acetoacetyl-ACP + 17 H+ + 5 Malonyl-[acyl-carrier protein] + 12 NADPH => 5 Acyl carrier protein + 5 CO2 + 6 H2O + Myristoyl-ACP (n-C14:0ACP) + 12 NADP+  (cytosol)
   Genes: (WP_075785853.1 and WP_075786555.1 and WP_075786558.1 and WP_075786794.1) or (WP_075785853.1 and WP_075786558.1 and WP_075786793.1 and WP_075786794.1) or (WP_075786555.1 and WP_075786558.1 and WP_075786792.1 and WP_075786794.1) or (WP_075786558.1 and WP_075786792.1 and WP_075786793.1 and WP_075786794.1)

46. Fatty acid biosynthesis (n-C14:1) (C141SN)
   Acetoacetyl-ACP + 16 H+ + 5 Malonyl-[acyl-carrier protein] + 11 NADPH => 5 Acyl carrier protein + 5 CO2 + 6 H2O + 11 NADP+ + Cis-tetradec-7-enoyl-[acyl-carrier protein] (n-C14:1)  (cytosol)
   Genes: WP_075785853.1 and WP_075786558.1 and WP_075786792.1 and WP_075786793.1 and WP_075786794.1

47. Fatty acid biosynthesis (n-C16:0) (C160SN)
   Acetoacetyl-ACP + 20 H+ + 6 Malonyl-[acyl-carrier protein] + 14 NADPH => 6 Acyl carrier protein + 6 CO2 + 7 H2O + 14 NADP+ + Palmitoyl-ACP (n-C16:0ACP)  (cytosol)
   Genes: (WP_075785853.1 and WP_075786555.1 and WP_075786558.1 and WP_075786794.1) or (WP_075785853.1 and WP_075786558.1 and WP_075786793.1 and WP_075786794.1) or (WP_075786555.1 and WP_075786558.1 and WP_075786792.1 and WP_075786794.1) or (WP_075786558.1 and WP_075786792.1 and WP_075786793.1 and WP_075786794.1)

48. Fatty acid biosynthesis (n-C16:1) (C161SN)
   Acetoacetyl-ACP + 19 H+ + 6 Malonyl-[acyl-carrier protein] + 13 NADPH => 6 Acyl carrier protein + 6 CO2 + 7 H2O + Cis-hexadec-9-enoyl-[acyl-carrier protein] (n-C16:1) + 13 NADP+  (cytosol)
   Genes: WP_075785853.1 and WP_075786558.1 and WP_075786792.1 and WP_075786793.1 and WP_075786794.1

49. Fatty acid biosynthesis (n-C18:1) (C181SN)
   Acetoacetyl-ACP + 22 H+ + 7 Malonyl-[acyl-carrier protein] + 15 NADPH => 7 Acyl carrier protein + 7 CO2 + 8 H2O + 15 NADP+ + Cis-octadec-11-enoyl-[acyl-carrier protein] (n-C18:1)  (cytosol)
   Genes: WP_075785853.1 and WP_075786555.1 and WP_075786558.1 and WP_075786792.1 and WP_075786793.1 and WP_075786794.1

50. 3-hydroxy-myristoyl-ACP synthesis (KAS16)
   Dodecanoyl-ACP (n-C12:0ACP) + 2 H+ + Malonyl-[acyl-carrier protein] + NADPH => (R)-3-Hydroxytetradecanoyl-[acyl-carrier protein] + Acyl carrier protein + CO2 + NADP+  (cytosol)
   Genes: (WP_075786555.1 and WP_075786558.1) or (WP_075786558.1 and WP_075786793.1) or (WP_075784433.1 and WP_075785898.1 and WP_075786012.1) or (WP_075785331.1 and WP_075785898.1 and WP_075786012.1)

51. Beta-ketoacyl-ACP synthase (2) (KAS15), EC 2.3.1.180
   Acetyl-CoA + H+ + Malonyl-[acyl-carrier protein] => Acetoacetyl-ACP + CO2 + CoA  (cytosol)
   Genes: WP_075785898.1 or WP_075786555.1 or (WP_075785898.1 and WP_075786012.1)

52. Malonyl-ACP decarboxylase (MACPD), EC 4.1.1.87
   H+ + Malonyl-[acyl-carrier protein] => Acetyl-ACP + CO2  (cytosol)
   Genes: WP_075785898.1 or WP_075786012.1 or WP_075786555.1 or WP_075786793.1

53. Acetyl-CoA C-acyltransferase (decanoyl-CoA) (r) (ACACT5r), EC 2.3.1.9
   3-Oxododecanoyl-CoA + CoA => Acetyl-CoA + Decanoyl-CoA (n-C10:0CoA)  (cytosol)
   Genes: WP_075786607.1

54. CDP-Diacylglycerol pyrophostatase (Ecoli) (CDAPPA_EC)
   H2O + 0.02 CDPdiacylglycerol (E coli) => CMP + 2 H+ + 0.02 Phosphatidate (E.coli)  (cytosol)

55. CDP-Diacylglycerol synthetase (Ecoli) (DASYN_EC)
   CTP + H+ + 0.02 Phosphatidate (E.coli) <=> Diphosphate + 0.02 CDPdiacylglycerol (E coli)  (cytosol)
   Genes: WP_075785849.1

56. 3-hydroxyacyl-CoA dehydrogenase (3-oxododecanoyl-CoA) (HACD5), EC 1.1.1.35
   3-Oxododecanoyl-CoA + H+ + NADH <=> (S)-3-Hydroxydodecanoyl-CoA + NAD+  (cytosol)
   Genes: WP_075785517.1 or WP_075787478.1

57. 3-hydroxyacyl-CoA dehydrogenase (3-oxododecanoyl-CoA) (HACD5i), EC 1.1.1.35
   (S)-3-Hydroxydodecanoyl-CoA + NAD+ => 3-Oxododecanoyl-CoA + H+ + NADH  (cytosol)
   Genes: WP_075785761.1 or WP_075785907.1

58. 3-hydroxyacyl-CoA dehydrogenase (3-oxooctadecanoyl-CoA), peroxisomal (HACD8), EC 1.1.1.35
   3-Oxooctadecanoyl-CoA + H+ + NADH <=> (S)-3-Hydroxyoctadecanoyl-CoA + NAD+  (cytosol)
   Genes: WP_075785517.1 or WP_075787478.1

59. 3-hydroxyacyl-CoA dehydrogenase (3-oxooctadecanoyl-CoA) (HACD8i), EC 1.1.1.35
   (S)-3-Hydroxyoctadecanoyl-CoA + NAD+ => 3-Oxooctadecanoyl-CoA + H+ + NADH  (cytosol)
   Genes: WP_075785761.1